Fatty acid biosynthesis in Streptococcus salivarius
Subsystem of 1304.0 (lanl/friendlyNets), a genome-scale metabolic model of Streptococcus salivarius. It holds 27 reactions and 10 genes.
The model file names no subsystems; reactions are grouped by the subsystem or pathway that their identifiers have in BiGG, VMH, KEGG or MetaCyc, so a group may be only a fragment of its pathway.

1. (3R)-3-Hydroxybutanoyl-[acyl-carrier-protein] hydro-lyase (rxn05334_c0), EC 2.3.1.85, 2.3.1.86, 4.2.1.58
   (R)-3-Hydroxyoctanoyl-[acyl-carrier protein] ⇌ (2E)-Octenoyl-[acp] + H2O  (cytosol)
   Genes: WP_002885470.1

2. (3R)-3-Hydroxybutanoyl-[acyl-carrier-protein] hydro-lyase (rxn05329_c0), EC 4.2.1.58
   (R)-3-Hydroxybutanoyl-[acyl-carrier protein] ⇌ But-2-enoyl-[acyl-carrier protein] + H2O  (cytosol)
   Genes: WP_002885470.1

3. (3R)-3-Hydroxypalmitoyl-[acyl-carrier-protein] hydro-lyase (rxn05335_c0), EC 2.3.1.85, 2.3.1.86, 4.2.1.59
   HMA ⇌ (2E)-Tetradecenoyl-[acp] + H2O  (cytosol)
   Genes: WP_002885470.1

4. (3R)-3-Hydroxypalmitoyl-[acyl-carrier-protein]:NADP+ oxidoreductase (rxn05336_c0), EC 1.1.1.100, 2.3.1.85, 2.3.1.86
   R-3-hydroxypalmitoyl-acyl-carrierprotein- + NADP ⇌ 3-oxohexadecanoyl-acp + NADPH  (cytosol)
   Genes: WP_002885572.1

5. Dodecanoyl-[acyl-carrier-protein] hydrolase (rxn06556_c0), EC 3.1.2.14, 3.1.2.21
   H2O + Dodecanoyl-ACP → ddca + H+ + ACP  (cytosol)
   Genes: WP_038675780.1

6. Malonyl-CoA:[acyl-carrier-protein] S-malonyltransferase (rxn05465_c0), EC 2.3.1.39, 2.3.1.85, 2.3.1.86
   H+ + Malonyl-CoA + ACP ⇌ CoA + Malonyl-acyl-carrierprotein-  (cytosol)
   Genes: WP_002885495.1 or WP_004181960.1 or WP_022495983.1

7. butyryl-[acyl-carrier protein]:malonyl-[acyl-carrier-protein] C-acyltransferase (decarboxylating) (rxn05346_c0), EC 2.3.1.179, 2.3.1.180, 2.3.1.41
   Butyryl-ACP + Malonyl-acyl-carrierprotein- → 3-Oxohexanoyl-[acp] + CO2 + ACP  (cytosol)
   Genes: WP_022495982.1

8. (3R)-3-Hydroxyhexanoyl-[acyl-carrier-protein]:NADP+ oxidoreductase (rxn05337_c0), EC 1.1.1.100, 2.3.1.85, 2.3.1.86
   D-3-Hydroxyhexanoyl-[acp] + NADP ⇌ NADPH + 3-Oxohexanoyl-[acp]  (cytosol)
   Genes: WP_002885572.1

9. acetyl-CoA:[acyl-carrier-protein] S-acetyltransferase (rxn05349_c0), EC 2.3.1.179, 2.3.1.180, 2.3.1.38
   Acetyl-CoA + ACP ⇌ CoA + Acetyl-ACP  (cytosol)
   Genes: WP_002885495.1 or WP_004181960.1

10. Acyl-[acyl-carrier-protein]:malonyl-[acyl-carrier-protein] C-acyltransferase (decarboxylating) (rxn05347_c0), EC 2.3.1.179, 2.3.1.180, 2.3.1.41
   Acetyl-ACP + Malonyl-acyl-carrierprotein- → CO2 + Acetoacetyl-ACP + ACP  (cytosol)
   Genes: WP_022495982.1

11. (3R)-3-Hydroxybutanoyl-[acyl-carrier protein]:NADP+ oxidoreductase (rxn05339_c0), EC 1.1.1.100, 2.3.1.85, 2.3.1.86
   NADP + (R)-3-Hydroxybutanoyl-[acyl-carrier protein] ⇌ NADPH + Acetoacetyl-ACP  (cytosol)
   Genes: WP_002885572.1

12. hexanoyl-[acyl-carrier protein]:malonyl-[acyl-carrier-protein] C-acyltransferase (decarboxylating) (rxn05350_c0), EC 2.3.1.179, 2.3.1.180, 2.3.1.41
   Hexanoyl-ACP + H+ + Malonyl-acyl-carrierprotein- → 3-oxooctanoyl-acp + CO2 + ACP  (cytosol)
   Genes: WP_022495982.1

13. (3R)-3-Hydroxyoctanoyl-[acyl-carrier-protein]:NADP+ oxidoreductase (rxn05341_c0), EC 1.1.1.100, 2.3.1.85, 2.3.1.86
   NADP + (R)-3-Hydroxyoctanoyl-[acyl-carrier protein] ⇌ NADPH + H+ + 3-oxooctanoyl-acp  (cytosol)
   Genes: WP_002885572.1

14. FabH (rxn08766_c0), EC 2.3.1.180
   Acetyl-CoA + Malonyl-acyl-carrierprotein- → Acetoacetyl-ACP + CoA + CO2  (cytosol)
   Genes: WP_038675351.1

15. Decanoyl-[acyl-carrier protein]:malonyl-[acyl-carrier-protein] C-acyltransferase (decarboxylating) (rxn05348_c0), EC 2.3.1.179, 2.3.1.180, 2.3.1.41
   Decanoyl-ACP + Malonyl-acyl-carrierprotein- → 3-oxododecanoyl-acp + CO2 + ACP  (cytosol)
   Genes: WP_022495982.1

16. (3R)-3-Hydroxydodecanoyl-[acyl-carrier-protein]:NADP+ oxidoreductase (rxn05340_c0), EC 1.1.1.100, 2.3.1.85, 2.3.1.86
   D-3-Hydroxydodecanoyl-[acp] + NADP ⇌ NADPH + 3-oxododecanoyl-acp  (cytosol)
   Genes: WP_002885572.1

17. dodecanoyl-[acyl-carrier-protein]:malonyl-[acyl-carrier-protein] C-acyltransferase (decarboxylating) (rxn05345_c0), EC 2.3.1.179, 2.3.1.180, 2.3.1.41
   Dodecanoyl-ACP + Malonyl-acyl-carrierprotein- → 3-oxotetradecanoyl-acp + CO2 + ACP  (cytosol)
   Genes: WP_022495982.1

18. (3R)-3-Hydroxytetradecanoyl-[acyl-carrier-protein]:NADP+ oxidoreductase (rxn05342_c0), EC 1.1.1.100, 2.3.1.85, 2.3.1.86
   NADP + HMA ⇌ NADPH + 3-oxotetradecanoyl-acp  (cytosol)
   Genes: WP_002885572.1

19. Tetradecanoyl-[acyl-carrier protein]:malonyl-[acyl-carrier-protein] C-acyltransferase (decarboxylating) (rxn05344_c0), EC 2.3.1.179, 2.3.1.180, 2.3.1.41
   Myristoyl-ACP + Malonyl-acyl-carrierprotein- → CO2 + 3-oxohexadecanoyl-acp + ACP  (cytosol)
   Genes: WP_022495982.1

20. Octanoyl-[acyl-carrier protein]:malonyl-[acyl-carrier-protein] C-acyltransferase (decarboxylating) (rxn05343_c0), EC 2.3.1.179, 2.3.1.180, 2.3.1.41
   Octanoyl-ACP + Malonyl-acyl-carrierprotein- → CO2 + 3-oxodecanoyl-acp + ACP  (cytosol)
   Genes: WP_022495982.1

21. (3R)-3-Hydroxydecanoyl-[acyl-carrier-protein]:NADP+ oxidoreductase (rxn05338_c0), EC 1.1.1.100, 2.3.1.85, 2.3.1.86
   (R)-3-Hydroxydecanoyl-[acyl-carrier protein] + NADP ⇌ 3-oxodecanoyl-acp + NADPH + H+  (cytosol)
   Genes: WP_002885572.1

22. Oleoyl-[acyl-carrier-protein] hydrolase (rxn06033_c0), EC 2.3.1.85, 3.1.2.14
   hexadecanoyl-acp + H2O → Palmitate + ACP  (cytosol)
   Genes: WP_038675780.1

23. fatty-acyl-ACP hydrolase (rxn08438_c0), EC 3.1.2.-, 3.1.2.14
   Octanoyl-ACP + H2O → octanoate + H+ + ACP  (cytosol)
   Genes: WP_038675780.1

24. (3R)-3-Hydroxybutanoyl-[acyl-carrier-protein] hydro-lyase (rxn05330_c0), EC 2.3.1.85, 2.3.1.86, 4.2.1.58
   D-3-Hydroxyhexanoyl-[acp] ⇌ (2E)-Hexenoyl-[acp] + H2O  (cytosol)
   Genes: WP_002885470.1

25. (3R)-3-Hydroxybutanoyl-[acyl-carrier-protein] hydro-lyase (rxn05331_c0), EC 2.3.1.85, 2.3.1.86, 4.2.1.58
   D-3-Hydroxydodecanoyl-[acp] ⇌ (2E)-Dodecenoyl-[acp] + H2O  (cytosol)
   Genes: WP_002885470.1

26. Acetyl-CoA:carbon-dioxide ligase (ADP-forming) (rxn00533_c0), EC 6.4.1.2
   ATP + Acetyl-CoA + H2CO3 → ADP + Phosphate + H+ + Malonyl-CoA  (cytosol)
   Genes: WP_002886662.1 or WP_022495980.1

27. fatty-acyl-ACP hydrolase (rxn08433_c0), EC 3.1.2.-, 3.1.2.14
   H2O + Decanoyl-ACP → Decanoate + H+ + ACP  (cytosol)
   Genes: WP_038675780.1

Genes: WP_002885470.1, WP_022495982.1, WP_038675351.1, WP_002885572.1, WP_038675780.1, WP_002885495.1, WP_004181960.1, WP_022495983.1, WP_002886662.1, WP_022495980.1